Cofactor and Prosthetic Group Biosynthesis in Prevotella dentalis DSM 3688
Subsystem of EMBL GEMs Prevotella dentalis DSM 3688, a genome-scale metabolic model of Prevotella dentalis DSM 3688. It holds 70 reactions and 54 genes.
The model file names no subsystems; reactions are grouped by the subsystem or pathway that their identifiers have in BiGG, VMH, KEGG or MetaCyc, so a group may be only a fragment of its pathway.

- 4-amino-4-deoxychorismate -> 4-Aminobenzoate + H+ + Pyruvate in the cytosol. 4-aminobenzoate synthase (EC 4.1.3.38), encoded by WP_005846917.1.
- 4-Aminobenzoate + 6-hydroxymethyl-dihydropterin pyrophosphate -> Dihydropteroate + Diphosphate in the cytosol. Dihydropteroate synthase (EC 2.5.1.15), encoded by WP_005845775.1.
- ATP + Dihydropteroate + L-Glutamate -> ADP + 7,8-Dihydrofolate + H+ + Phosphate in the cytosol. Dihydrofolate synthase (EC 6.3.2.17), encoded by WP_005846523.1.
- 7,8-Dihydrofolate + H+ + Nicotinamide adenine dinucleotide phosphate - reduced <-> Nicotinamide adenine dinucleotide phosphate + 5,6,7,8-Tetrahydrofolate in the cytosol. Dihydrofolate reductase (EC 1.5.1.3), encoded by WP_005846210.1.
- Glyceraldehyde 3-phosphate + H+ + Pyruvate -> CO2 + 1-deoxy-D-xylulose 5-phosphate in the cytosol. 1-deoxy-D-xylulose 5-phosphate synthase (EC 2.2.1.7), encoded by WP_005844627.1 or WP_015298447.1.
- 1-deoxy-D-xylulose 5-phosphate + H+ + Nicotinamide adenine dinucleotide phosphate - reduced -> 2-C-methyl-D-erythritol 4-phosphate + Nicotinamide adenine dinucleotide phosphate in the cytosol. 1-deoxy-D-xylulose reductoisomerase (EC 1.1.1.267), encoded by WP_005845007.1.
- 2-C-methyl-D-erythritol 4-phosphate + CTP + H+ -> 4-(cytidine 5'-diphospho)-2-C-methyl-D-erythritol + Diphosphate in the cytosol. 2-C-methyl-D-erythritol 4-phosphate cytidylyltransferase (EC 2.7.7.60), encoded by WP_005844937.1 or WP_005845063.1.
- 4-(cytidine 5'-diphospho)-2-C-methyl-D-erythritol + ATP -> 2-phospho-4-(cytidine 5'-diphospho)-2-C-methyl-D-erythritol + ADP + H+ in the cytosol. 4-(cytidine 5'-diphospho)-2-C-methyl-D-erythritol kinase (EC 2.7.1.148), encoded by WP_005844303.1.
- 2-phospho-4-(cytidine 5'-diphospho)-2-C-methyl-D-erythritol -> 2-C-methyl-D-erythritol 2,4-cyclodiphosphate + CMP in the cytosol. 2-C-methyl-D-erythritol 2,4-cyclodiphosphate synthase (EC 4.6.1.12), encoded by WP_015298537.1.
- D-Ribulose 5-phosphate -> 3,4-dihydroxy-2-butanone 4-phosphate + Formate + H+ in the cytosol. 3,4-Dihydroxy-2-butanone-4-phosphate synthase (EC 4.1.99.12), encoded by WP_005844018.1.
- 4-(1-D-Ribitylamino)-5-aminouracil + 3,4-dihydroxy-2-butanone 4-phosphate -> 6,7-Dimethyl-8-(1-D-ribityl)lumazine + 2 H2O + Phosphate in the cytosol. Riboflavin synthase (EC 2.5.1.78), encoded by WP_005847570.1 or (WP_005846743.1 and WP_005847570.1).
- 2 6,7-Dimethyl-8-(1-D-ribityl)lumazine -> 4-(1-D-Ribitylamino)-5-aminouracil + Riboflavin in the cytosol. Riboflavin synthase (EC 2.5.1.9), encoded by WP_005847570.1 or (WP_005846743.1 and WP_005847570.1).
- ATP + Riboflavin -> ADP + FMN + H+ in the cytosol. Riboflavin kinase (EC 2.7.1.26), encoded by WP_005845583.1.
- ATP + FMN + H+ -> Flavin adenine dinucleotide oxidized + Diphosphate in the cytosol. FMN adenylyltransferase (EC 2.7.7.2), encoded by WP_005845583.1.
- H+ + 1-hydroxy-2-methyl-2-(E)-butenyl 4-diphosphate + Nicotinamide adenine dinucleotide - reduced -> Dimethylallyl diphosphate + H2O + Nicotinamide adenine dinucleotide in the cytosol. 1-hydroxy-2-methyl-2-(E)-butenyl 4-diphosphate reductase (dmpp) (EC 1.17.1.2), encoded by WP_005843811.1 or WP_005846172.1.
- Dimethylallyl diphosphate + Isopentenyl diphosphate -> Geranyl diphosphate + Diphosphate in the cytosol. Dimethylallyltranstransferase (EC 2.5.1.1), encoded by WP_005845459.1 or WP_005846194.1.
- Geranyl diphosphate + Isopentenyl diphosphate -> Farnesyl diphosphate + Diphosphate in the cytosol. Geranyltranstransferase (EC 2.5.1.10), encoded by WP_005845459.1 or WP_005846194.1.
- Farnesyl diphosphate + 5 Isopentenyl diphosphate -> All-trans-Octaprenyl diphosphate + 5 Diphosphate in the cytosol. Octaprenyl pyrophosphate synthase (EC 2.5.1.90), encoded by WP_005845459.1.
- 1,4-Dihydroxy-2-naphthoate + All-trans-Octaprenyl diphosphate -> 2-Demethylmenaquinone 8 + CO2 + H+ + Diphosphate in the cytosol. 1,4-dihydroxy-2-naphthoate octaprenyltransferase, encoded by WP_005844289.1.
- 1,4-Dihydroxy-2-naphthoate + H+ + All-trans-Octaprenyl diphosphate -> 2-Demethylmenaquinol 8 + CO2 + Diphosphate in the cytosol. 1,4-dihydroxy-2-naphthoate octaprenyltransferase (EC 2.5.1.74), encoded by WP_005844289.1.
- 2-Demethylmenaquinol 8 + S-Adenosyl-L-methionine -> S-Adenosyl-L-homocysteine + H+ + Menaquinol 8 in the cytosol. S-adenosylmethione:2-demthylmenaquinole methyltransferase (menaquinone 8) (EC 2.1.1.163), encoded by WP_005847767.1.
- Farnesyl diphosphate + 8 Isopentenyl diphosphate -> 8 Diphosphate + Undecaprenyl diphosphate in the cytosol. Undecaprenyl diphosphate synthase (EC 2.5.1, 2.5.1.31, 2.5.1.), encoded by WP_005845158.1.
- ATP + GDP -> AMP + H+ + Guanosine 3',5'-bis(diphosphate) in the cytosol. GDP diphosphokinase (EC 2.7.6.5), encoded by WP_005843629.1 or WP_005844544.1.
- H2O + Guanosine 3',5'-bis(diphosphate) -> GDP + Diphosphate in the cytosol. Guanosine-3',5'-bis(diphosphate) 3'-diphosphatase (EC 3.1.7.2), no gene assigned.
- Oxidized glutathione + H+ + Nicotinamide adenine dinucleotide phosphate - reduced <-> 2 Reduced glutathione + Nicotinamide adenine dinucleotide phosphate in the cytosol. Glutathione oxidoreductase (EC 1.8.1.7), no gene assigned.
- GTP + H2O -> 2-Amino-4-hydroxy-6-(erythro-1,2,3-trihydroxypropyl)dihydropteridine triphosphate + Formate + H+ in the cytosol. GTP cyclohydrolase I (EC 3.5.4.16), encoded by WP_005845998.1 or WP_005846303.1.
- 2-Amino-4-hydroxy-6-(erythro-1,2,3-trihydroxypropyl)dihydropteridine triphosphate + H2O -> Dihydroneopterin monophosphate + H+ + Diphosphate in the cytosol. Dihydroneopterin triphosphate pyrophosphatase (EC 3.6.1.67), encoded by WP_005844373.1 or WP_005847618.1.
- Dihydroneopterin monophosphate + H2O -> Dihydroneopterin + Phosphate in the cytosol. Dihydroneopterin monophosphate dephosphorylase (EC 3.6.1.-), encoded by WP_005844373.1.
- Dihydroneopterin <-> 6-hydroxymethyl dihydropterin + Glycolaldehyde in the cytosol. Dihydroneopterin aldolase reversible (EC 4.1.2.25), encoded by WP_005846091.1.
- 6-hydroxymethyl dihydropterin + ATP -> 6-hydroxymethyl-dihydropterin pyrophosphate + AMP + H+ in the cytosol. 6-hydroxymethyl-dihydropterin pyrophosphokinase (EC 2.7.6.3), encoded by WP_005846026.1.
- GTP + 3 H2O -> 2,5-Diamino-6-(ribosylamino)-4-(3H)-pyrimidinone 5'-phosphate + Formate + 2 H+ + Diphosphate in the cytosol. GTP cyclohydrolase II (25drapp) (EC 3.5.4.25), encoded by WP_005844018.1.
- 2,5-Diamino-6-(ribosylamino)-4-(3H)-pyrimidinone 5'-phosphate + H+ + H2O -> 5-Amino-6-(5'-phosphoribosylamino)uracil + Ammonium in the cytosol. Diaminohydroxyphosphoribosylaminopryrimidine deaminase (25drapp) (EC 3.5.4.26), encoded by WP_005845070.1.
- 5-Amino-6-(5'-phosphoribosylamino)uracil + H+ + Nicotinamide adenine dinucleotide phosphate - reduced -> 5-Amino-6-(5'-phosphoribitylamino)uracil + Nicotinamide adenine dinucleotide phosphate in the cytosol. 5-amino-6-(5-phosphoribosylamino)uracil reductase (EC 1.1.1.193), encoded by WP_005845070.1.
- 5-Amino-6-(5'-phosphoribitylamino)uracil + H2O -> 4-(1-D-Ribitylamino)-5-aminouracil + Phosphate in the cytosol. Pyrimidine phosphatase (EC 3.1.3.-), no gene assigned.
- ATP + GTP -> AMP + Guanosine 3'-diphosphate 5'-triphosphate + H+ in the cytosol. GTP diphosphokinase (EC 2.7.6.5), encoded by WP_005843629.1 or WP_005844544.1.
- Guanosine 3'-diphosphate 5'-triphosphate + H2O -> GTP + Diphosphate in the cytosol. Guanosine 3'-diphosphate 5'-triphosphate 3'-diphosphatase (EC 3.1.7.2), no gene assigned.
- 4-Methyl-5-(2-hydroxyethyl)-thiazole + ATP -> 4-Methyl-5-(2-phosphoethyl)-thiazole + ADP + H+ in the cytosol. Hydroxyethylthiazole kinase (EC 2.7.1.50), no gene assigned.
- 2-Methyl-4-amino-5-hydroxymethylpyrimidine diphosphate + 4-Methyl-5-(2-phosphoethyl)-thiazole + H+ -> Diphosphate + Thiamin monophosphate in the cytosol. Thiamine-phosphate diphosphorylase (EC 2.5.1.3), no gene assigned.
- ATP + Thiamin monophosphate -> ADP + Thiamine diphosphate in the cytosol. Thiamine-phosphate kinase (EC 2.7.4.16), encoded by WP_005846981.1.
- 2-Oxoglutarate + H+ + Thiamine diphosphate -> CO2 + Succinate semialdehyde-thiamin diphosphate anion in the cytosol. 2-oxoglutarate decarboxylase (EC 4.1.1.71), encoded by WP_005846268.1.
- Isochorismate + Succinate semialdehyde-thiamin diphosphate anion -> 2-Succinyl-6-hydroxy-2,4-cyclohexadiene-1-carboxylate + Pyruvate + Thiamine diphosphate in the cytosol. 2-succinyl-6-hydroxy-2,4-cyclohexadiene 1-carboxylate synthase, encoded by WP_005846268.1 or WP_005847204.1.
- 2-Succinyl-6-hydroxy-2,4-cyclohexadiene-1-carboxylate -> H2O + O-Succinylbenzoate in the cytosol. O-succinylbenzoate-CoA synthase (EC 4.2.1.113), encoded by WP_005846274.1.
- ATP + Coenzyme A + O-Succinylbenzoate -> AMP + Diphosphate + O-Succinylbenzoyl-CoA in the cytosol. O-succinylbenzoate-CoA ligase (EC 6.2.1.26), encoded by WP_005846276.1.
- O-Succinylbenzoyl-CoA -> Coenzyme A + 1,4-Dihydroxy-2-naphthoate in the cytosol. Naphthoate synthase (EC 4.1.3.36), encoded by WP_005846270.1.
- 4-Amino-5-hydroxymethyl-2-methylpyrimidine + ATP -> 4-Amino-2-methyl-5-phosphomethylpyrimidine + ADP + H+ in the cytosol. Hydroxymethylpyrimidine kinase (ATP) (EC 2.7.1.49), encoded by WP_005845085.1 or WP_005846572.1.
- 4-Amino-2-methyl-5-phosphomethylpyrimidine + ATP -> 2-Methyl-4-amino-5-hydroxymethylpyrimidine diphosphate + ADP in the cytosol. Phosphomethylpyrimidine kinase (EC 2.7.4.7), encoded by WP_005846572.1.
- Chorismate <-> Isochorismate in the cytosol. Isochorismate synthase (EC 5.4.4.2), encoded by WP_005846266.1.
- H2O + Isochorismate -> 2,3-Dihydro-2,3-dihydroxybenzoate + Pyruvate in the cytosol. Isochorismatase (EC 3.3.2.1), no gene assigned.
- 2,3-Dihydro-2,3-dihydroxybenzoate + Nicotinamide adenine dinucleotide <-> 2,3-Dihydroxybenzoate + H+ + Nicotinamide adenine dinucleotide - reduced in the cytosol. 2,3-dihydro-2,3-dihydroxybenzoate dehydrogenase (EC 1.3.1.28), no gene assigned.
- 2,3-Dihydroxybenzoate + ATP -> (2,3-Dihydroxybenzoyl)adenylate + Diphosphate in the cytosol. 2,3-dihydroxybenzoate adenylate synthase (EC 2.7.7.58), no gene assigned.
- 3 (2,3-Dihydroxybenzoyl)adenylate + 3 L-seryl-AMP -> 6 AMP + Enterochelin + 6 H+ in the cytosol. Enterochelin synthase, no gene assigned.
- H+ + 1-hydroxy-2-methyl-2-(E)-butenyl 4-diphosphate + Nicotinamide adenine dinucleotide - reduced -> H2O + Isopentenyl diphosphate + Nicotinamide adenine dinucleotide in the cytosol. 1-hydroxy-2-methyl-2-(E)-butenyl 4-diphosphate reductase (ipdp) (EC 1.17.1.2), encoded by WP_005843811.1 or WP_005846172.1.
- H2O + Nicotinamide adenine dinucleotide -> AMP + 2 H+ + NMN in the cytosol. NAD diphosphatase (EC 3.6.1.9), encoded by WP_005843482.1 or WP_005847620.1.
- ATP + H+ + NMN -> Nicotinamide adenine dinucleotide + Diphosphate in the cytosol. Nicotinamide-nucleotide adenylyltransferase (EC 2.7.7.18), encoded by WP_005845021.1.
- ATP + Nicotinamide adenine dinucleotide -> ADP + H+ + Nicotinamide adenine dinucleotide phosphate in the cytosol. NAD kinase (EC 2.7.1.23), encoded by WP_005844933.1.
- ATP + Deamino-NAD+ + Ammonium -> AMP + H+ + Nicotinamide adenine dinucleotide + Diphosphate in the cytosol. NAD synthase (nh3) (EC 6.3.1.5), encoded by WP_005847589.1.
- H2O + Nicotinamide -> Nicotinate + Ammonium in the cytosol. Nicotinamidase (EC 3.5.1.19), encoded by WP_005846382.1.
- ATP + (R)-Pantothenate -> D-4'-Phosphopantothenate + ADP + H+ in the cytosol. Pantothenate kinase (EC 2.7.1.33), encoded by WP_005843939.1 or WP_005847611.1.
- N-((R)-4-Phosphopantothenoyl)-L-cysteine + H+ -> CO2 + Pantetheine 4'-phosphate in the cytosol. Phosphopantothenoylcysteine decarboxylase (EC 4.1.1.36), no gene assigned.
- ATP + H+ + Pantetheine 4'-phosphate -> Dephospho-CoA + Diphosphate in the cytosol. Pantetheine-phosphate adenylyltransferase (EC 2.7.7.3), encoded by WP_005845501.1.
- ATP + Dephospho-CoA -> ADP + Coenzyme A + H+ in the cytosol. Dephospho-CoA kinase (EC 2.7.1.24), encoded by WP_005846296.1.
- ATP + Pyridoxal -> ADP + H+ + Pyridoxal 5'-phosphate in the cytosol. Pyridoxal kinase (EC 2.7.1.35), encoded by WP_005845085.1.
- D-Alanine + Pyridoxal 5'-phosphate -> Pyridoxamine 5'-phosphate + Pyruvate in the cytosol. D-alanine transaminase, encoded by WP_027952772.1.
- H2O + Pyridoxamine 5'-phosphate -> Phosphate + Pyridoxamine in the cytosol. Hypothetical enyme (EC 3.1.3.74), no gene assigned.
- ATP + Pyridoxamine -> ADP + H+ + Pyridoxamine 5'-phosphate in the cytosol. Pyridoxamine kinase (EC 2.7.1.35), encoded by WP_005845085.1.
- H2O + O2 + Pyridoxamine 5'-phosphate -> Hydrogen peroxide + Ammonium + Pyridoxal 5'-phosphate in the cytosol. Pyridoxamine 5'-phosphate oxidase (EC 1.4.3.5), encoded by WP_005844065.1.
- L-Alanine + Pyridoxal 5'-phosphate -> Pyridoxamine 5'-phosphate + Pyruvate in the cytosol. Alanine transaminase, encoded by WP_027952772.1.
- ATP + H+ + L-Serine <-> Diphosphate + L-seryl-AMP in the cytosol. (L-seryl)adenylate synthase, encoded by WP_005844719.1.
- 4-Hydroxy-L-threonine + ATP -> ADP + H+ + O-Phospho-4-hydroxy-L-threonine in the cytosol. 4-Hydroxy-L-threonine kinase (EC 2.7.1), no gene assigned.
- H2O + O-Phospho-4-hydroxy-L-threonine -> 4-Hydroxy-L-threonine + Phosphate in the cytosol. 4-Hydroxy-L-threonine synthase (EC 4.2.3.1), encoded by WP_005847631.1.